One subsystem of pfal (Chenmengpin/computational-biology), a genome-scale metabolic model of Plasmodium falciparum 3D7: 3 reactions and 1 gene.

1. Selenocysteine lyase
   Selenocysteine + Pyridoxine5-phosphate → L-Alanine + H+ + Pyridoxal5-phosphate + Selenide  (cytosol)

2. Seleno phosphate synthase, EC 2.7.9.3
   ATP + H2O + Selenide → AMP + Phosphate + Selenophosphate  (cytosol)
   Genes: PF3D7_0910400

3. Selenocysteine lyase 4.4.1.16
   Selenocysteine + Nicotinamide adenine dinucleotide phosphate-reduced → L-Alanine + NADP+ + Selenide  (cytosol)

Subsystem: Selenoamino acid metabolism